MetaCyc:glucose and glucose-1-phosphate degradation in Arabidopsis thaliana
Subsystem of Model Exported from COBRA Toolbox (emilpaulitz/PCM), a genome-scale metabolic model of Arabidopsis thaliana. It holds 3 reactions and 12 genes.

- beta-D-glucose 6-phosphate ⇌ Glucose 1-phosphate in the chloroplast. Phosphoglucomutase (EC 5.4.2.2), encoded by LOC107761864 or LOC107782098 or lcl_NW_015792992.1_prot_XP_016515298.1_2690 or lcl_NW_015874859.1_prot_XP_016435641.1_31580 or lcl_NW_015907411.1_prot_XP_016457547.1_51260 or lcl_NW_015908324.1_prot_XP_016458416.1_52050 or lcl_NW_015908324.1_prot_XP_016458417.1_52047 or lcl_NW_015908324.1_prot_XP_016458418.1_52049 or lcl_NW_015908324.1_prot_XP_016458419.1_52046 or lcl_NW_015908324.1_prot_XP_016458420.1_52048 or lcl_NW_015923849.1_prot_XP_016472342.1_64585 or lcl_NW_015929017.1_prot_XP_016476419.1_68251. KEGG R08639; MetaNetX MNXR145962.
- 2 H+, proton + Glucose 1-phosphate ⇌ D-Glucose 6-phosphate in the chloroplast. alpha-D-glucose 1,6-phosphomutase (EC 5.4.2.2), encoded by LOC107761864 or LOC107782098 or lcl_NW_015874859.1_prot_XP_016435641.1_31580 or lcl_NW_015908324.1_prot_XP_016458416.1_52050 or lcl_NW_015908324.1_prot_XP_016458417.1_52047 or lcl_NW_015908324.1_prot_XP_016458418.1_52049 or lcl_NW_015908324.1_prot_XP_016458419.1_52046 or lcl_NW_015908324.1_prot_XP_016458420.1_52048. KEGG R08639; MetaNetX MNXR145962.
- H2O, water + D-Glucono-1,5-lactone → D-Gluconic acid in the chloroplast. D-glucono-1,5-lactone lactonohydrolase (EC 3.1.1.17), no gene assigned. Rhea 10440, 10441; KEGG R01519; MetaNetX MNXR147357. Evidence and GPR from Uniprot or BRENDA

Genes: LOC107761864, LOC107782098, lcl_NW_015874859.1_prot_XP_016435641.1_31580, lcl_NW_015908324.1_prot_XP_016458416.1_52050, lcl_NW_015908324.1_prot_XP_016458417.1_52047, lcl_NW_015908324.1_prot_XP_016458418.1_52049, lcl_NW_015908324.1_prot_XP_016458419.1_52046, lcl_NW_015908324.1_prot_XP_016458420.1_52048, lcl_NW_015792992.1_prot_XP_016515298.1_2690, lcl_NW_015907411.1_prot_XP_016457547.1_51260, lcl_NW_015923849.1_prot_XP_016472342.1_64585, lcl_NW_015929017.1_prot_XP_016476419.1_68251